Tetracycline biosynthesis in Lawsonia intracellularis (strain PHE/MN1-00)
Subsystem of Path2Models BMID000000141400, a genome-scale metabolic model of Lawsonia intracellularis (strain PHE/MN1-00). It holds 1 reaction and 1 gene.
The model assigns no subsystems; reactions are grouped by the KEGG pathway of their KEGG reaction, so a group may be only a fragment of its pathway. Arrows are two-way because the pipeline did not curate directions.

- H(+) + malonyl-CoA(5-) + ADP + phosphate <-> acetyl-CoA(4-) + ATP + bicarbonate in the intracellular. Acetyl-CoA:carbon-dioxide ligase (ADP-forming) (EC 6.4.1.2), encoded by LI0489. KEGG R00742.